Cardiolipin Biosynthesis CL(15:0/a-15:0/18:2(9Z,11Z)/18:2(9Z,11Z)) (SMP0222377)

Organism: Homo sapiens
Category: Metabolite Pathway / Metabolic

Summary
Cardiolipin (CL) is an important component of the inner mitochondrial membrane where it constitutes about 20% of the total lipid composition. It is essential for the optimal function of numerous enzymes that are involved in mitochondrial energy metabolism (Wikipedia). Cardiolipin biosynthesis occurs mainly in the mitochondria, but there also exists an alternative synthesis route for CDP-diacylglycerol that takes place in the endoplasmic reticulum. This second route may supplement this pathway. All membrane-localized enzymes are coloured dark green in the image. First, dihydroxyacetone phosphate (or glycerone phosphate) from glycolysis is used by the cytosolic enzyme glycerol-3-phosphate dehydrogenase [NAD(+)] to synthesize sn-glycerol 3-phosphate. Second, the mitochondrial outer membrane enzyme glycerol-3-phosphate acyltransferase esterifies an acyl-group to the sn-1 position of sn-glycerol 3-phosphate to form 1-acyl-sn-glycerol 3-phosphate (lysophosphatidic acid or LPA). Third, the enzyme 1-acyl-sn-glycerol-3-phosphate acyltransferase converts LPA into phosphatidic acid (PA or 1,2-diacyl-sn-glycerol 3-phosphate) by esterifying an acyl-group to the sn-2 position of the glycerol backbone. PA is then transferred to the inner mitochondrial membrane to continue cardiolipin synthesis. Fourth, magnesium-dependent phosphatidate cytidylyltransferase catalyzes the conversion of PA into CDP-diacylglycerol. Fifth, CDP-diacylglycerol--glycerol-3-phosphate 3-phosphatidyltransferase synthesizes phosphatidylglycerophosphate (PGP). Sixth, phosphatidylglycerophosphatase and protein-tyrosine phosphatase dephosphorylates PGP to form phosphatidylglycerol (PG). Last, cardiolipin synthase catalyzes the synthesis of cardiolipin by transferring a phosphatidyl group from a second CDP-diacylglycerol to PG. It requires a divalent metal cation cofactor.

Reactions among these elements
1. Dihydroxyacetone phosphate + NADH => Glycerol 3-phosphate + NAD; enzyme: Glycerol-3-phosphate dehydrogenase [NAD(+)], cytoplasmic (GPD1)
2. CDP-DG(15:0/15:0) + Glycerol 3-phosphate => PGP(15:0/15:0) + Cytidine monophosphate; enzyme: CDP-diacylglycerol--glycerol-3-phosphate 3-phosphatidyltransferase, mitochondrial

Proteins
Glycerol-3-phosphate dehydrogenase [NAD(+)], cytoplasmic (GPD1, P21695); 1-Acyl-sn-glycerol-3-phosphate acyltransferase epsilon (AGPAT5, Q9NUQ2); Phosphatidate cytidylyltransferase 2 (CDS2, O95674); CDP-diacylglycerol--glycerol-3-phosphate 3-phosphatidyltransferase, mitochondrial (PGS1, Q32NB8); Phosphatidylglycerophosphatase and protein-tyrosine phosphatase 1 (PTPMT1, Q8WUK0); Cardiolipin synthase (CRLS1, Q9UJA2); Glycerol-3-phosphate acyltransferase

Genes in the diagram
GPAM

Metabolites
CDP-DG(15:0/15:0); Coenzyme A; Cytidine monophosphate; Cytidine triphosphate; Dihydroxyacetone phosphate; Glycerol 3-phosphate; Hydrogen Ion; LysoPA(15:0/0:0); NAD; NADH; Oleoyl-CoA; PA(15:0/15:0); PG(16:0/16:0); PGP(15:0/15:0); Phosphate; Pyrophosphate; Tetradecanoyl-CoA ; Water

References
PMID 16678169, PMID 21173190, PMID 22409430, PMID 16460752, PMID 24549054, PMID 7772607, PMID 14702039, PMID 17974005